1796616.0 (lanl/friendlyNets): Glycine, serine and threonine metabolism
Organism: Blautia pseudococcoides
17 reactions and 24 genes.
The model file names no subsystems; reactions are grouped by the subsystem or pathway that their identifiers have in BiGG, VMH, KEGG or MetaCyc, so a group may be only a fragment of its pathway.

- ATP + L-Aspartate <=> 4-Phospho-L-aspartate + ADP in the cytosol. ATP:L-aspartate 4-phosphotransferase (EC 2.7.2.4), encoded by QQQ94022.1 or QQQ92727.1.
- NADPH + H+ + 4-Phospho-L-aspartate => NADP + Phosphate + L-Aspartate4-semialdehyde in the cytosol. L-Aspartate-4-semialdehyde:NADP+ oxidoreductase (phosphorylating) (EC 1.2.1.11), encoded by QQQ92628.1.
- L-Homoserine + NAD <=> NADH + H+ + L-Aspartate4-semialdehyde in the cytosol. L-Homoserine:NAD+ oxidoreductase (EC 1.1.1.3), encoded by QQQ93680.1 or QQQ91670.1.
- NADP + L-Homoserine <=> NADPH + H+ + L-Aspartate4-semialdehyde in the cytosol. L-Homoserine:NADP+ oxidoreductase (EC 1.1.1.3), encoded by QQQ93680.1 or QQQ91670.1.
- Glycerate + ATP => 3-Phosphoglycerate + ADP + H+ in the cytosol. ATP:(R)-glycerate 3-phosphotransferase (EC 2.7.1.31), encoded by QQQ94339.1.
- NAD + 3-Phosphoglycerate <=> 3-Phosphonooxypyruvate + NADH + H+ in the cytosol. 3-Phospho-D-glycerate:NAD+ 2-oxidoreductase (EC 1.1.1.95), encoded by QQQ94098.1 or QQQ95280.1 or QQQ93998.1 or QQQ94090.1 or QQQ92588.1 or QQQ94462.1.
- phosphoserine + 2-Oxoglutarate <=> L-Glutamate + 3-Phosphonooxypyruvate in the cytosol. 3-Phosphoserine:2-oxoglutarate aminotransferase (EC 2.6.1.52), encoded by QQQ92587.1.
- O-Phospho-L-homoserine + H2O => Phosphate + L-Threonine in the cytosol. O-phospho-L-homoserine phosphate-lyase (adding water;L-threonine-forming) (EC 4.2.3.1, 4.2.99.2), encoded by QQQ93358.1.
- L-Threonine => 2-Oxobutyrate + NH3 in the cytosol. L-threonine ammonia-lyase (2-oxobutanoate-forming) (EC 4.3.1.19), encoded by QQQ92755.1.
- L-Threonine <=> Glycine + Acetaldehyde in the cytosol. L-threonine acetaldehyde-lyase (glycine-forming) (EC 4.1.2.5), encoded by QQQ94924.1 or QQQ91327.1.
- H2O + Glycine + 5-10-Methylenetetrahydrofolate <=> Tetrahydrofolate + L-Serine in the cytosol. 5,10-Methylenetetrahydrofolate:glycine hydroxymethyltransferase (EC 2.1.2.1), encoded by QQQ94768.1.
- L-Serine => Pyruvate + NH3 in the cytosol. L-serine ammonia-lyase (EC 4.2.1.13, 4.3.1.17, 4.3.1.19), encoded by QQQ92755.1 or (QQQ92576.1 and QQQ92577.1).
- L-Serine + Indoleglycerol phosphate => H2O + L-Tryptophan + Glyceraldehyde3-phosphate in the cytosol. L-serine hydro-lyase [adding 1-C-(indol-3-yl)glycerol 3-phosphate; L-tryptophan and glyceraldehyde-3-phosphate-forming] (EC 4.2.1.20), encoded by QQQ92895.1 and QQQ92896.1.
- L-Serine + Homocysteine => H2O + (2R)-2-azaniumyl-4-{[(2R)-2-azaniumyl-2-carboxylatoethyl]sulfanyl}butanoate in the cytosol. L-serine hydro-lyase (adding homocysteine; L-cystathionine-forming) (EC 4.2.1.22), no gene assigned.
- L-Allothreonine <=> Glycine + Acetaldehyde in the cytosol. L-Allothreonine acetaldehyde-lyase (EC 4.1.2.48, 4.1.2.49, 4.1.2.5), encoded by QQQ94924.1 or QQQ91327.1.
- D-Serine => NH3 + Pyruvate in the cytosol. D-serine ammonia-lyase (EC 4.3.1.18), encoded by QQQ94341.1.
- NAD + Choline <=> Betaine aldehyde + NADH + H+ in the cytosol. choline dehydrogenase (EC 1.1.1.1), encoded by QQQ91657.1.